Peroxisome - Geobacillus sp. Y412MC61
KEGG pathway gyc04146
Organism: Geobacillus sp. Y412MC61 (Prokaryotes > Bacteria > Bacilli > Geobacillus)
Genes are placed on KEGG's reference pathway by orthology. The organism may not use every step.
Class: Cellular Processes > Transport and catabolism

## Genes
GYMC61_0734: AMP-dependent synthetase and ligase [K01897; EC 6.2.1.3]
GYMC61_0827: AMP-dependent synthetase and ligase [K01897; EC 6.2.1.3]
GYMC61_1472: O-succinylbenzoate-CoA ligase [K01897; EC 6.2.1.3]
GYMC61_1803: AMP-dependent synthetase and ligase [K01897; EC 6.2.1.3]
GYMC61_2975: AMP-dependent synthetase and ligase [K01897; EC 6.2.1.3]
GYMC61_0782: isocitrate dehydrogenase, NADP-dependent [K00031; EC 1.1.1.42]
GYMC61_2443: pyruvate carboxyltransferase [K01640; EC 4.1.3.4]
GYMC61_3564: pyruvate carboxyltransferase [K01640; EC 4.1.3.4]
GYMC61_3011: superoxide dismutase copper/zinc binding protein [K04565; EC 1.15.1.1]
GYMC61_0179: Superoxide dismutase [K04564; EC 1.15.1.1]
GYMC61_0394: Superoxide dismutase [K04564; EC 1.15.1.1]
